universal_model_io (krotlkpt/D_glgC_FBA): Cofactor and Prosthetic Group Biosynthesis, Porphyrin and Chlorophyll Metabolism
Organism: an organism or community that the file does not name
4 reactions.
The model file names no subsystems; reactions are grouped by the subsystem or pathway that their identifiers have in BiGG, VMH, KEGG or MetaCyc, so a group may be only a fragment of its pathway.

1. Precorrin 3A + Oxygen <=> Precorrin 3B (NAD) (R05217_nad)
   2 H+ + NADH + O2 + Precorrin 3 A → H2O + NAD+ + Precorrin 3B  (cytosol)

2. Hydrogenobyrinic acid a c diamide synthase  glutamine hydrolysing (HYGBDIAS)
   2 ATP C10H12N5O13P3 + 2 L-Glutamine + H2O + Hydrogenobyrinate → 2 ADP C10H12N5O10P2 + 2 L-Glutamate + 2 H+ + Hydrogenobyrinate a,c diamide + Diphosphate  (cytosol)

3. Cobaltochelatase (COCHL), EC 6.6.1.2
   ATP C10H12N5O13P3 + Co2+ + H2O + Hydrogenobyrinate a,c diamide → ADP C10H12N5O10P2 + Cob(II)yrinate a,c diamide + 2 H+ + Phosphate  (cytosol)

4. Cobalamin biosynthesis (BLUB)
   Reduced FMN + H2O + O2 → 5,6-Dimethylbenzimidazole + 1,2-Dioxopropanoic acid + D-Erythrose 4-phosphate + Urea CH4N2O  (cytosol)